Glycosphingolipid metabolism in Homo sapiens
Subsystem of model (SysBioChalmers/EnzymeConstrained_humanModels), a genome-scale metabolic model of Homo sapiens. It holds 19 reactions and 59 genes.

reaction | equation | compartment | EC | gene rule | PMID
HMR_0787 | glucosylceramide pool + H2O → ceramide pool + glucose | lysosome | 3.2.1.45 | GBA1 or SAPCD1 | -
HMR_0794 | dehydroepiandrosterone sulfate + H2O → dehydroepiandrosterone + H+ + sulfate | cytosol | 3.1.6.2 | STS | -
HMR_0797 | H2O + SM pool → ceramide pool + H+ + phosphocholine | lysosome | 3.1.4.12 | SMPD3 or SMPD2 or SMPD4 or SMPD1 | -
Beta-N-Acetylhexosaminidase | globoside + H2O → globotriaosylceramide + N-acetylgalactosamine | lysosome | 3.2.1.52 | HEXB or HEXD or HEXA | -
HMR_0804 | globotriaosylceramide + H2O → galactose + LacCer pool | lysosome | 3.2.1.52 | HEXB or HEXD or HEXA | -
HMR_0832 | GM1 + H2O → galactose + GM2 | lysosome | 3.2.1.23 | LCT and GLB1L and GLB1 and TMPPE | -
HMR 0835 | GM2 + GM2A → GM2A-GM2 | lysosome | - | GM2A | -
Beta-N-Acetylhexosaminidase | GM2A-GM2 + H2O → GM2A + GM3 + N-acetylgalactosamine | lysosome | 3.2.1.52 | HEXB or HEXD or HEXA | -
HMR_0826 | GM3 + H2O → LacCer pool + N-acetylneuraminate | lysosome | 3.2.1.18 | NEU3 or NEU1 | -
HMR_0914 | H2O + psychosine → galactose + sphingosine | lysosome | 3.2.1.46 | GALC | 8281145
HMR_0919 | ceramide pool + UDP-galactose → D-galactosyl-N-acylsphingosine + H+ + UDP | cytosol | 2.4.1.45 | UGT8 | 9125199, 423891
HMR_0924 | D-galactosyl-N-acylsphingosine + UDP-galactose → digalactosylceramide + H+ + UDP | cytosol | 2.4.1.- | GLT8D1 or B4GALT7 or PIGV or PIGB or POMGNT1 or B4GALT1 or UGGT2 or GALNT7 or B4GALT2 or B4GALT6 or PIGZ or GLT8D2 or B4GALT4 or STT3A or UGGT1 or B4GALNT3 or PIGM or OGT or GBGT1 or B3GNT7 or B4GALT5 or B4GALT3 or B3GALNT2 or POGLUT1 or STT3B or B4GALNT2 or MGAT5B or B3GNT2 or POFUT3 or QTGAL or B3GNT5 or B4GALNT4 or B3GLCT or FUT4 or POFUT4 or B3GNT9 | 7930586
HMR_0920 | ceramide pool + UDP-galactose → D-galactosyl-N-acylsphingosine + H+ + UDP | Golgi apparatus | 2.4.1.45 | UGT8 | 9125199, 423891
HMR_0925 | D-galactosyl-N-acylsphingosine + UDP-galactose → digalactosylceramide + H+ + UDP | Golgi apparatus | 2.4.1.- | GLT8D1 or B4GALT7 or PIGV or PIGB or POMGNT1 or B4GALT1 or UGGT2 or GALNT7 or B4GALT2 or B4GALT6 or PIGZ or GLT8D2 or B4GALT4 or STT3A or UGGT1 or B4GALNT3 or PIGM or OGT or GBGT1 or B3GNT7 or B4GALT5 or B4GALT3 or B3GALNT2 or POGLUT1 or STT3B or B4GALNT2 or MGAT5B or B3GNT2 or POFUT3 or QTGAL or B3GNT5 or B4GALNT4 or B3GLCT or FUT4 or POFUT4 or B3GNT9 | 7930586
HMR_0921 | ceramide pool + UDP-galactose → D-galactosyl-N-acylsphingosine + H+ + UDP | endoplasmic reticulum | 2.4.1.45 | UGT8 | 9125199, 423891
HMR_0926 | glucosylceramide pool + UDP-galactose → H+ + LacCer pool + UDP | cytosol | 2.4.1.- | GLT8D1 or B4GALT7 or PIGV or PIGB or POMGNT1 or B4GALT1 or UGGT2 or GALNT7 or B4GALT2 or B4GALT6 or PIGZ or GLT8D2 or B4GALT4 or STT3A or UGGT1 or B4GALNT3 or PIGM or OGT or GBGT1 or B3GNT7 or B4GALT5 or B4GALT3 or B3GALNT2 or POGLUT1 or STT3B or B4GALNT2 or MGAT5B or B3GNT2 or POFUT3 or QTGAL or B3GNT5 or B4GALNT4 or B3GLCT or FUT4 or POFUT4 or B3GNT9 | 11172001
HMR_0790 | H2O + sulfatide → D-galactosyl-N-acylsphingosine + H+ + sulfate | lysosome | 3.1.6.8 | ARSD or ARSA or ARSL | -
HMR_0792 | D-galactosyl-N-acylsphingosine + PAPS → H+ + PAP + sulfatide | lysosome | 2.8.2.11 | GAL3ST1 | -
Galactosylceramidase | D-galactosyl-N-acylsphingosine + H2O → ceramide pool + glucose | lysosome | 3.2.1.46 | GALC | -

Genes: GBA1, SAPCD1, ARSD, ARSA, ARSL, GAL3ST1, GALC, STS, SMPD3, SMPD2, SMPD4, SMPD1, HEXB, HEXD, HEXA, NEU3, NEU1, LCT, GLB1L, GLB1, TMPPE, GM2A, UGT8, GLT8D1, B4GALT7, PIGV, PIGB, POMGNT1, B4GALT1, UGGT2, GALNT7, B4GALT2, B4GALT6, PIGZ, GLT8D2, B4GALT4, STT3A, UGGT1, B4GALNT3, PIGM, OGT, GBGT1, B3GNT7, B4GALT5, B4GALT3, B3GALNT2, POGLUT1, STT3B, B4GALNT2, MGAT5B, B3GNT2, POFUT3, QTGAL, B3GNT5, B4GALNT4, B3GLCT, FUT4, POFUT4, B3GNT9